One subsystem of AGORA2 Carnobacterium maltaromaticum LMA28, a genome-scale metabolic model of Carnobacterium maltaromaticum LMA28, version 2.01: 133 reactions and 180 genes.

- 5-Fluorouracil [extracellular space] ⇌ 5-Fluorouracil [cytosol]. 5-Fluorouracil transport via Faciliated Diffusion, no gene assigned.
- Acetaldehyde [extracellular space] ⇌ Acetaldehyde [cytosol]. Acetaldehyde Reversible Transport, no gene assigned.
- N-acetyl-D-glucosamine [extracellular space] + Phosphoenolpyruvate [cytosol] → N-acetyl-D-glucosamine 6-phosphate(2-) [cytosol] + Pyruvate [cytosol]. N-Acetyl-D-glucosamine transport via PEP:Pyr PTS (EC 2.7.1.69), encoded by (BN424_RS03340 or BN424_RS04950) and (BN424_RS04950 or BN424_RS03340) and unknown gene and BN424_RS11375.
- Acetate [extracellular space] ⇌ Acetate [cytosol]. acetate transporter, no gene assigned.
- 2-Oxoglutarate [extracellular space] + H+ [extracellular space] ⇌ 2-Oxoglutarate [cytosol] + H+ [cytosol]. 2-oxoglutarate reversible transport via symport, encoded by BN424_RS14720.
- L-alanyl-L-aspartate [extracellular space] + ATP [cytosol] + H2O [cytosol] → ADP [cytosol] + L-alanyl-L-aspartate [cytosol] + H+ [cytosol] + phosphate [cytosol]. L-alanyl-L-aspartate transport via ABC system, encoded by BN424_RS11230 or (BN424_RS13990 or BN424_RS11240) or BN424_RS11235 or (BN424_RS05410 or BN424_RS05860 or BN424_RS04320 or BN424_RS01190 or BN424_RS05415 or BN424_RS09095 or BN424_RS02090).
- L-alanyl-L-glutamine [extracellular space] + ATP [cytosol] + H2O [cytosol] → ADP [cytosol] + L-alanyl-L-glutamine [cytosol] + H+ [cytosol] + phosphate [cytosol]. L-alanyl-L-glutamine transport via ABC system, encoded by BN424_RS11230 or (BN424_RS11240 or BN424_RS13990) or BN424_RS11235 or (BN424_RS02090 or BN424_RS09095 or BN424_RS05415 or BN424_RS04320 or BN424_RS05860 or BN424_RS05410 or BN424_RS01190).
- L-alanyl-L-glutamate [extracellular space] + ATP [cytosol] + H2O [cytosol] → ADP [cytosol] + L-alanyl-L-glutamate [cytosol] + H+ [cytosol] + phosphate [cytosol]. L-alanyl-L-glutamate transport via ABC system, encoded by BN424_RS11230 or (BN424_RS11240 or BN424_RS13990) or BN424_RS11235 or (BN424_RS09095 or BN424_RS05415 or BN424_RS02090 or BN424_RS05860 or BN424_RS05410 or BN424_RS01190 or BN424_RS04320).
- L-alanylglycine [extracellular space] + ATP [cytosol] + H2O [cytosol] → ADP [cytosol] + L-alanylglycine [cytosol] + H+ [cytosol] + phosphate [cytosol]. L-alanylglycine transport via ABC system, encoded by BN424_RS11230 or (BN424_RS13990 or BN424_RS11240) or BN424_RS11235 or (BN424_RS05410 or BN424_RS05860 or BN424_RS01190 or BN424_RS04320 or BN424_RS02090 or BN424_RS05415 or BN424_RS09095).
- L-alanyl-L-histidine [extracellular space] + ATP [cytosol] + H2O [cytosol] → ADP [cytosol] + L-alanyl-L-histidine [cytosol] + H+ [cytosol] + phosphate [cytosol]. L-alanyl-L-histidine transport via ABC system, encoded by BN424_RS11230 or (BN424_RS11240 or BN424_RS13990) or BN424_RS11235 or (BN424_RS02090 or BN424_RS05415 or BN424_RS09095 or BN424_RS05860 or BN424_RS05410 or BN424_RS01190 or BN424_RS04320).
- L-alanyl-L-leucine [extracellular space] + ATP [cytosol] + H2O [cytosol] → ADP [cytosol] + L-alanyl-L-leucine [cytosol] + H+ [cytosol] + phosphate [cytosol]. L-alanyl-L-leucine transport via ABC system, encoded by BN424_RS11230 or (BN424_RS13990 or BN424_RS11240) or BN424_RS11235 or (BN424_RS05860 or BN424_RS04320 or BN424_RS05410 or BN424_RS01190 or BN424_RS02090 or BN424_RS05415 or BN424_RS09095).
- L-alanyl-L-threonine [extracellular space] + ATP [cytosol] + H2O [cytosol] → ADP [cytosol] + L-alanyl-L-threonine [cytosol] + H+ [cytosol] + phosphate [cytosol]. L-alanyl-L-threonine transport via ABC system, encoded by BN424_RS11230 or (BN424_RS11240 or BN424_RS13990) or BN424_RS11235 or (BN424_RS02090 or BN424_RS05415 or BN424_RS09095 or BN424_RS05410 or BN424_RS05860 or BN424_RS04320 or BN424_RS01190).
- Allantoin [extracellular space] + H+ [extracellular space] ⇌ Allantoin [cytosol] + H+ [cytosol]. Allatoin transport in via proton symport, encoded by BN424_RS00945.
- Arbutin [extracellular space] + Phosphoenolpyruvate [cytosol] → Arbutin 6-phosphate [cytosol] + Pyruvate [cytosol]. arbutin transport via PEP:Pyr PTS, encoded by BN424_RS11375 and (BN424_RS04520 or BN424_RS14005 or BN424_RS00645 or BN424_RS04285 or BN424_RS16555 or BN424_RS00295) and unknown gene and (BN424_RS00295 or BN424_RS16555 or BN424_RS00645 or BN424_RS04285 or BN424_RS14005 or BN424_RS04520) and (BN424_RS00295 or BN424_RS16555 or BN424_RS04285 or BN424_RS00645 or BN424_RS14005 or BN424_RS04520).
- L-arabinose [extracellular space] + ATP [cytosol] + H2O [cytosol] → ADP [cytosol] + L-arabinose [cytosol] + H+ [cytosol] + phosphate [cytosol]. L-arabinose transport via ABC system (EC 3.6.3.17), encoded by (BN424_RS11210 and BN424_RS11200 and BN424_RS11205) or BN424_RS01395.
- Arsenobetaine [extracellular space] + ATP [cytosol] + H2O [cytosol] → ADP [cytosol] + Arsenobetaine [cytosol] + H+ [cytosol] + phosphate [cytosol]. arsenobetaine transport in via ABC system, encoded by (BN424_RS06580 or BN424_RS04670) and BN424_RS06575 and unknown gene.
- ATP [cytosol] + Biotin [extracellular space] + H2O [cytosol] → ADP [cytosol] + Biotin [cytosol] + H+ [cytosol] + phosphate [cytosol]. Biotin transport via ABC system, encoded by BN424_RS15200.
- calcium(2+) [extracellular space] + H+ [cytosol] → calcium(2+) [cytosol] + H+ [extracellular space]. Calcium transport via proton antiport, irreversible, no gene assigned.
- ATP [cytosol] + Cadmium [cytosol] + H2O [cytosol] → ADP [cytosol] + Cadmium [extracellular space] + H+ [cytosol] + phosphate [cytosol]. cadmium transport out via ABC system (EC 3.6.3.3, 3.6.3.46), encoded by BN424_RS11760 or BN424_RS16670 or BN424_RS03090 or BN424_RS10915 or BN424_RS03155 or BN424_RS06615 or BN424_RS14855.
- cellobiose [extracellular space] + Phosphoenolpyruvate [cytosol] → 6-Phospho-beta-D-glucosyl-(1,4)-D-glucose [cytosol] + Pyruvate [cytosol]. cellobiose transport via PEPPyr PTS, encoded by ((BN424_RS13155 or BN424_RS14680 or BN424_RS02980 or BN424_RS12150) and (BN424_RS00925 or BN424_RS15295 or BN424_RS03300 or BN424_RS14190 or BN424_RS14655 or BN424_RS13485 or BN424_RS00690 or BN424_RS15830 or BN424_RS15030 or BN424_RS14670 or BN424_RS14285 or BN424_RS12170 or BN424_RS14140 or BN424_RS06160 or BN424_RS15065 or BN424_RS04640 or BN424_RS02955)) or (BN424_RS12165 or BN424_RS15300 or BN424_RS12155 or BN424_RS12160 or BN424_RS13490 or BN424_RS15070 or BN424_RS14675 or BN424_RS00935).
- ATP [cytosol] + L-cysteinylglycine [extracellular space] + H2O [cytosol] → ADP [cytosol] + L-cysteinylglycine [cytosol] + H+ [cytosol] + phosphate [cytosol]. L-cysteinylglycine transport via ABC system, encoded by BN424_RS11230 or (BN424_RS13990 or BN424_RS11240) or BN424_RS11235 or (BN424_RS02090 or BN424_RS05415 or BN424_RS09095 or BN424_RS05410 or BN424_RS05860 or BN424_RS04320 or BN424_RS01190).
- ATP [cytosol] + Choline [extracellular space] + H2O [cytosol] → ADP [cytosol] + Choline [cytosol] + H+ [cytosol] + phosphate [cytosol]. choline transport via ABC system, encoded by (BN424_RS13200 or BN424_RS06715) and BN424_RS06710 and BN424_RS06705 and BN424_RS06720.
- ATP [cytosol] + Choline sulfate [extracellular space] + H2O [cytosol] → ADP [cytosol] + Choline sulfate [cytosol] + H+ [cytosol] + phosphate [cytosol]. Choline ABC transport, encoded by BN424_RS06720 and (BN424_RS06715 or BN424_RS13200) and BN424_RS06710 and BN424_RS06705.
- CO2 [extracellular space] ⇌ CO2 [cytosol]. CO2 Transporter via Diffusion, no gene assigned.
- Co2+ [cytosol] ⇌ Co2+ [extracellular space]. cobalt transport in/out via permease (no H+), encoded by BN424_RS10250 or BN424_RS00605 or BN424_RS15900.
- ATP [cytosol] + L-Carnitine [extracellular space] + H2O [cytosol] → ADP [cytosol] + L-Carnitine [cytosol] + H+ [cytosol] + phosphate [cytosol]. L-carnitine transport via ABC system, encoded by BN424_RS06705 and BN424_RS06710 and (BN424_RS06715 or BN424_RS13200) and BN424_RS06720.
- ATP [cytosol] + crotonobetaine [extracellular space] + H2O [cytosol] → ADP [cytosol] + crotonobetaine [cytosol] + H+ [cytosol] + phosphate [cytosol]. Crotono-betaine ABC transport, encoded by (BN424_RS06580 or BN424_RS04670) and unknown gene and BN424_RS06575.
- meso-2,6-Diaminoheptanedioate [extracellular space] + ATP [cytosol] + H2O [cytosol] → meso-2,6-Diaminoheptanedioate [cytosol] + ADP [cytosol] + H+ [cytosol] + phosphate [cytosol]. M-diaminopimelic acid ABC transport, no gene assigned.
- laurate [extracellular space] ⇌ laurate [cytosol]. Fatty acid (dodecanoate) transport via facilitated irreversible diffusion, no gene assigned.
- ATP [cytosol] + Dextrin [extracellular space] + H2O [cytosol] → ADP [cytosol] + Dextrin [cytosol] + H+ [cytosol] + phosphate [cytosol]. Dextrin uptake via ABC transporter, no gene assigned.
- ATP [cytosol] + Gemcitabine [extracellular space] + H2O [cytosol] → ADP [cytosol] + Gemcitabine [cytosol] + H+ [cytosol] + phosphate [cytosol]. Gemcitabine (2,2-difluorodeoxycytidine) Purine nucleoside ABC transporter, encoded by 1234679.3.2822_25.peg or 1234679.3.2823_24.peg or 1234679.3.2824_23.peg or 1234679.3.2825_22.peg.
- 2,2-Difluorodeoxyuridine [cytosol] → 2,2-Difluorodeoxyuridine [extracellular space]. 2,2-Difluorodeoxyuridine export, encoded by 1234679.3.2822_25.peg or 1234679.3.2823_24.peg or 1234679.3.2824_23.peg or 1234679.3.2825_22.peg.
- L-dopa [extracellular space] + Dopamine [cytosol] ⇌ L-dopa [cytosol] + Dopamine [extracellular space]. L-Dopa/Dopamine antiport, encoded by 1234679.3.2881.peg.
- L-dopa [extracellular space] + Dopamine [cytosol] + H+ [cytosol] + Sodium [extracellular space] ⇌ L-dopa [cytosol] + Dopamine [extracellular space] + H+ [extracellular space] + Sodium [cytosol]. L-Dopa/Dopamine antiport via Na+ and proton, encoded by 1234679.3.2879.peg.
- ATP [cytosol] + 2-deoxy-D-ribose [extracellular space] + H2O [cytosol] → ADP [cytosol] + 2-deoxy-D-ribose [cytosol] + H+ [cytosol] + phosphate [cytosol]. Deoxyribose transport via ABC system, encoded by BN424_RS13625 and BN424_RS13615 and BN424_RS13620 and BN424_RS13630.
- H+ [extracellular space] + D-lactate [extracellular space] ⇌ H+ [cytosol] + D-lactate [cytosol]. D-Lactate Transport via Proton Symport, no gene assigned.
- Ethanolamine [extracellular space] + H+ [extracellular space] → Ethanolamine [cytosol] + H+ [cytosol]. Ethanolamine transport in via proton symport, encoded by BN424_RS02055.
- Ethanol [extracellular space] + H+ [extracellular space] ⇌ Ethanol [cytosol] + H+ [cytosol]. ethanol reversible transport via proton symport, no gene assigned.
- 5-Fluorocytosine [extracellular space] ⇌ 5-Fluorocytosine [cytosol]. 5-fluorocytosine transport via Faciliated Diffusion, no gene assigned.
- ATP [cytosol] + Fe2+ [extracellular space] + H2O [cytosol] → ADP [cytosol] + Fe2+ [cytosol] + H+ [cytosol] + phosphate [cytosol]. iron (II) transport via ABC system, encoded by BN424_RS09455.
- ATP [cytosol] + Fe3+ [extracellular space] + H2O [cytosol] → ADP [cytosol] + Fe3+ [cytosol] + H+ [cytosol] + phosphate [cytosol]. iron (III) transport via ABC system (EC 3.6.3.30), no gene assigned.
- ATP [cytosol] + Ferrichrome [extracellular space] + H2O [cytosol] → ADP [cytosol] + Ferrichrome [cytosol] + H+ [cytosol] + phosphate [cytosol]. Ferrichrome transport via ABC module, encoded by (BN424_RS05875 and unknown gene and BN424_RS05885) or (unknown gene and (BN424_RS07950 or BN424_RS14565) and unknown genes.
- Folate [extracellular space] + H+ [extracellular space] ⇌ Folate [cytosol] + H+ [cytosol]. Folate Transport via Proton Symport, no gene assigned.
- Formate [extracellular space] + H+ [extracellular space] ⇌ Formate [cytosol] + H+ [cytosol]. formate transport in via proton symport, encoded by BN424_RS13885.
- D-Fructose [extracellular space] + Phosphoenolpyruvate [cytosol] → D-Fructose 1-phosphate [cytosol] + Pyruvate [cytosol]. D-fructose transport via PEP:Pyr PTS, encoded by unknown gene and BN424_RS11375 and (BN424_RS14645 or BN424_RS09315) and (BN424_RS09315 or BN424_RS14735 or BN424_RS14645) and (BN424_RS14645 or BN424_RS09315 or BN424_RS14740).
- galactitol [extracellular space] + Phosphoenolpyruvate [cytosol] → Galactitol 1-phosphate [cytosol] + Pyruvate [cytosol]. Galactitol transport via PEP:Pyr PTS, encoded by unknown gene and BN424_RS11375 and unknown genes.
- ATP [cytosol] + D-Galactose [extracellular space] + H2O [cytosol] → ADP [cytosol] + D-Galactose [cytosol] + H+ [cytosol] + phosphate [cytosol]. D-galactose transport via ABC system (EC 3.6.3.17), no gene assigned.
- D-Glucosamine [extracellular space] + Phosphoenolpyruvate [cytosol] → D-Glucosamine 6-phosphate [cytosol] + Pyruvate [cytosol]. D-glucosamine transport via PEP:Pyr PTS, encoded by unknown gene and BN424_RS11375.
- ATP [cytosol] + gamma-butyrobetaine [extracellular space] + H2O [cytosol] → ADP [cytosol] + gamma-butyrobetaine [cytosol] + H+ [cytosol] + phosphate [cytosol]. gbbtn[c] ABC transport, encoded by unknown gene and BN424_RS06575 and (BN424_RS04670 or BN424_RS06580).
- D-gluconate [extracellular space] + H+ [extracellular space] ⇌ D-gluconate [cytosol] + H+ [cytosol]. D-gluconate transport via proton symport, reversible, encoded by BN424_RS02555.
- ATP [cytosol] + D-glucose [extracellular space] + H2O [cytosol] → ADP [cytosol] + D-glucose [cytosol] + H+ [cytosol] + phosphate [cytosol]. D-glucose transport via ABC system (EC 3.6.3.17), encoded by (BN424_RS11205 and BN424_RS11200 and BN424_RS11210) or BN424_RS01395.
- D-glucose [extracellular space] + Phosphoenolpyruvate [cytosol] → D-Glucose 6-phosphate [cytosol] + Pyruvate [cytosol]. D-glucose transport via PEP:Pyr PTS, encoded by unknown genes and BN424_RS11375 and unknown genes or ((BN424_RS01690 or BN424_RS03320) and (BN424_RS03320 or BN424_RS01690)).
- ATP [cytosol] + L-glutamine [extracellular space] + H2O [cytosol] → ADP [cytosol] + L-glutamine [cytosol] + H+ [cytosol] + phosphate [cytosol]. L-glutamine transport via ABC system (EC 3.6.3.21), encoded by unknown gene and BN424_RS04685 and BN424_RS02505.
- 4-Aminobutanoate [cytosol] + L-glutamate [extracellular space] ⇌ 4-Aminobutanoate [extracellular space] + L-glutamate [cytosol]. 4-aminobutyrate/glutamate antiport, encoded by BN424_RS01620 or BN424_RS16980.
- L-glutamate [extracellular space] + Sodium [extracellular space] ⇌ L-glutamate [cytosol] + Sodium [cytosol]. Na+/glutamate symport (reversible), encoded by BN424_RS04980 or BN424_RS03985.
- ATP [cytosol] + Glycyl-L-asparagine [extracellular space] + H2O [cytosol] → ADP [cytosol] + Glycyl-L-asparagine [cytosol] + H+ [cytosol] + phosphate [cytosol]. Glycyl-L-asparagine transport via ABC system, encoded by BN424_RS11230 or (BN424_RS13990 or BN424_RS11240) or BN424_RS11235 or (BN424_RS09095 or BN424_RS05415 or BN424_RS02090 or BN424_RS05410 or BN424_RS05860 or BN424_RS01190 or BN424_RS04320).
- ATP [cytosol] + Glycyl-L-aspartate [extracellular space] + H2O [cytosol] → ADP [cytosol] + Glycyl-L-aspartate [cytosol] + H+ [cytosol] + phosphate [cytosol]. Glycyl-L-aspartate transport via ABC system, encoded by BN424_RS11230 or (BN424_RS11240 or BN424_RS13990) or BN424_RS11235 or (BN424_RS09095 or BN424_RS05415 or BN424_RS02090 or BN424_RS05410 or BN424_RS05860 or BN424_RS01190 or BN424_RS04320).
- ATP [cytosol] + glycine betaine [extracellular space] + H2O [cytosol] → ADP [cytosol] + glycine betaine [cytosol] + H+ [cytosol] + phosphate [cytosol]. Glycine betaine transport via ABC system, encoded by ((BN424_RS04670 or BN424_RS06580) and BN424_RS06575 and unknown gene) or BN424_RS04665 or (BN424_RS06580 or BN424_RS04670).
- ATP [cytosol] + Glycerol 3-phosphate [extracellular space] + H2O [cytosol] → ADP [cytosol] + Glycerol 3-phosphate [cytosol] + H+ [cytosol] + phosphate [cytosol]. sn-Glycerol 3-phosphate transport via ABC system (EC 3.6.3.20), encoded by BN424_RS14715 or BN424_RS14700 or BN424_RS14705 or BN424_RS14710.
- ATP [cytosol] + Gly-Cys [extracellular space] + H2O [cytosol] → ADP [cytosol] + Gly-Cys [cytosol] + H+ [cytosol] + phosphate [cytosol]. Gly-Cys ABC transporter, encoded by BN424_RS11230 or (BN424_RS11240 or BN424_RS13990) or BN424_RS11235 or (BN424_RS09095 or BN424_RS05415 or BN424_RS02090 or BN424_RS05410 or BN424_RS05860 or BN424_RS04320 or BN424_RS01190).
- Glycerol [cytosol] ⇌ Glycerol [extracellular space]. Glycerol Transport via Channel, encoded by BN424_RS00250 or BN424_RS04955.
- ATP [cytosol] + Glycyl-L-glutamine [extracellular space] + H2O [cytosol] → ADP [cytosol] + Glycyl-L-glutamine [cytosol] + H+ [cytosol] + phosphate [cytosol]. Glycyl-L-glutamine transport via ABC system, encoded by BN424_RS11230 or (BN424_RS13990 or BN424_RS11240) or BN424_RS11235 or (BN424_RS04320 or BN424_RS05860 or BN424_RS05410 or BN424_RS01190 or BN424_RS05415 or BN424_RS09095 or BN424_RS02090).
- ATP [cytosol] + Glycyl-L-glutamate [extracellular space] + H2O [cytosol] → ADP [cytosol] + Glycyl-L-glutamate [cytosol] + H+ [cytosol] + phosphate [cytosol]. Glycyl-L-glutamate transport via ABC system, encoded by BN424_RS11230 or (BN424_RS13990 or BN424_RS11240) or BN424_RS11235 or (BN424_RS05415 or BN424_RS09095 or BN424_RS02090 or BN424_RS05860 or BN424_RS05410 or BN424_RS01190 or BN424_RS04320).
- Glycylleucine [extracellular space] + H+ [extracellular space] → Glycylleucine [cytosol] + H+ [cytosol]. Transport of Glycylleucine by the Apical Pept1 Amino Acid Transporters, encoded by BN424_RS11230 or (BN424_RS13990 or BN424_RS11240) or BN424_RS11235 or (BN424_RS05860 or BN424_RS01190 or BN424_RS05410 or BN424_RS04320 or BN424_RS09095 or BN424_RS05415 or BN424_RS02090).
- ATP [cytosol] + Glycyl-L-methionine [extracellular space] + H2O [cytosol] → ADP [cytosol] + Glycyl-L-methionine [cytosol] + H+ [cytosol] + phosphate [cytosol]. Glycyl-L-methionine transport via ABC system, encoded by BN424_RS11230 or (BN424_RS13990 or BN424_RS11240) or BN424_RS11235 or (BN424_RS05410 or BN424_RS05860 or BN424_RS04320 or BN424_RS01190 or BN424_RS09095 or BN424_RS05415 or BN424_RS02090).
- ATP [cytosol] + Glycylphenylalanine [extracellular space] + H2O [cytosol] → ADP [cytosol] + Glycylphenylalanine [cytosol] + H+ [cytosol] + phosphate [cytosol]. Glycyl-L-phenylalanine transport via ABC system, encoded by BN424_RS11230 or (BN424_RS11240 or BN424_RS13990) or BN424_RS11235 or (BN424_RS09095 or BN424_RS05415 or BN424_RS02090 or BN424_RS01190 or BN424_RS05860 or BN424_RS05410 or BN424_RS04320).
- ATP [cytosol] + Glycylproline [extracellular space] + H2O [cytosol] → ADP [cytosol] + Glycylproline [cytosol] + H+ [cytosol] + phosphate [cytosol]. Glycyl-L-proline transport via ABC system, encoded by BN424_RS11230 or (BN424_RS13990 or BN424_RS11240) or BN424_RS11235 or (BN424_RS02090 or BN424_RS05415 or BN424_RS09095 or BN424_RS05410 or BN424_RS05860 or BN424_RS01190 or BN424_RS04320).
- ATP [cytosol] + Glycyl-L-tyrosine [extracellular space] + H2O [cytosol] → ADP [cytosol] + Glycyl-L-tyrosine [cytosol] + H+ [cytosol] + phosphate [cytosol]. Glycyl-L-tyrosine transport via ABC system, encoded by BN424_RS11230 or (BN424_RS11240 or BN424_RS13990) or BN424_RS11235 or (BN424_RS05415 or BN424_RS09095 or BN424_RS02090 or BN424_RS05860 or BN424_RS01190 or BN424_RS05410 or BN424_RS04320).
- H2O [extracellular space] ⇌ H2O [cytosol]. H2O Transport via Diffusion, no gene assigned.
- Hydrogen sulfide [extracellular space] ⇌ Hydrogen sulfide [cytosol]. h2s transport (diffusion), no gene assigned.
- ATP [cytosol] + H2O [cytosol] + Protoheme [extracellular space] → ADP [cytosol] + H+ [cytosol] + Protoheme [cytosol] + phosphate [cytosol]. Heme transport via ABC system (EC 3.6.3.41), no gene assigned.
- ATP [cytosol] + H2O [cytosol] + Hg2+ [cytosol] → ADP [cytosol] + H+ [cytosol] + Hg2+ [extracellular space] + phosphate [cytosol]. Mercury (Hg+2) ABC transporter, encoded by BN424_RS03155 or BN424_RS10915 or BN424_RS16670 or BN424_RS03090 or BN424_RS14855 or BN424_RS06615 or BN424_RS11760.
- H+ [extracellular space] + L-histidine [extracellular space] ⇌ H+ [cytosol] + L-histidine [cytosol]. L-histidine reversible transport via proton symport, no gene assigned.
- Hypoxanthine [extracellular space] ⇌ Hypoxanthine [cytosol]. Hypoxanthine Transport, encoded by BN424_RS05120.
- ATP [cytosol] + H2O [cytosol] + L-isoleucine [extracellular space] → ADP [cytosol] + H+ [cytosol] + L-isoleucine [cytosol] + phosphate [cytosol]. L-isoleucine transport via ABC system, encoded by BN424_RS03880 or BN424_RS03860 or BN424_RS03870 or BN424_RS03875 or BN424_RS03865.
- ATP [cytosol] + H2O [cytosol] + Lactose [extracellular space] → ADP [cytosol] + H+ [cytosol] + Lactose [cytosol] + phosphate [cytosol]. lactose transport via ABC system (import), no gene assigned.
- ATP [cytosol] + H2O [cytosol] + L-leucine [extracellular space] → ADP [cytosol] + H+ [cytosol] + L-leucine [cytosol] + phosphate [cytosol]. L-leucine transport via ABC system, encoded by BN424_RS03880 or BN424_RS03860 or BN424_RS03870 or BN424_RS03875 or BN424_RS03865.
- H+ [extracellular space] + L-lactate [extracellular space] ⇌ H+ [cytosol] + L-lactate [cytosol]. L-Lactate Reversible Transport via Proton Symport, no gene assigned.
- ATP [cytosol] + H2O [cytosol] + Maltohexaose [extracellular space] → ADP [cytosol] + H+ [cytosol] + Maltohexaose [cytosol] + phosphate [cytosol]. maltohexaose transport via ABC system, encoded by BN424_RS11930 or (BN424_RS01905 or BN424_RS11925) or BN424_RS11935.
- ATP [cytosol] + H2O [cytosol] + maltotriose [extracellular space] → ADP [cytosol] + H+ [cytosol] + maltotriose [cytosol] + phosphate [cytosol]. Maltotriose transport via ABC system (EC 3.6.3), encoded by BN424_RS11935 and unknown gene and (BN424_RS11925 or BN424_RS01905) and BN424_RS11930.
- ATP [cytosol] + H2O [cytosol] + Maltose [extracellular space] → ADP [cytosol] + H+ [cytosol] + Maltose [cytosol] + phosphate [cytosol]. maltose transport via ABC system (EC 3.6.3.19), encoded by (BN424_RS11210 and BN424_RS11200 and BN424_RS11205) or BN424_RS01395 or (BN424_RS11930 and (BN424_RS01905 or BN424_RS11925) and BN424_RS11935).
- Maltose [extracellular space] + Phosphoenolpyruvate [cytosol] → Maltose 6-phosphate [cytosol] + Pyruvate [cytosol]. maltose transport via PEP:Pyr PTS, encoded by BN424_RS11375 and unknown gene and (BN424_RS01690 or BN424_RS03320) and (BN424_RS03320 or BN424_RS01690).
- ATP [cytosol] + H2O [cytosol] + D-Mannose [extracellular space] → ADP [cytosol] + H+ [cytosol] + D-Mannose [cytosol] + phosphate [cytosol]. mannose transport via ABC transporter, no gene assigned.
- D-Mannose [extracellular space] + Phosphoenolpyruvate [cytosol] → D-Mannose 6-phosphate [cytosol] + Pyruvate [cytosol]. D-mannose transport via PEP:Pyr PTS, encoded by (BN424_RS04555 or BN424_RS11720 or BN424_RS00630) or ((BN424_RS00620 or BN424_RS04535) and unknown gene and (BN424_RS00625 or BN424_RS04550) and BN424_RS11375 and (BN424_RS04545 or BN424_RS00620)).
- ATP [cytosol] + H2O [cytosol] + L-methionyl-L-alanine [extracellular space] → ADP [cytosol] + H+ [cytosol] + L-methionyl-L-alanine [cytosol] + phosphate [cytosol]. L-methionyl-L-alanine transport via ABC system, encoded by BN424_RS11230 or (BN424_RS11240 or BN424_RS13990) or BN424_RS11235 or (BN424_RS02090 or BN424_RS09095 or BN424_RS05415 or BN424_RS05860 or BN424_RS01190 or BN424_RS05410 or BN424_RS04320).
- ATP [cytosol] + H2O [cytosol] + D-Methionine [extracellular space] → ADP [cytosol] + H+ [cytosol] + D-Methionine [cytosol] + phosphate [cytosol]. D-methionine transport via ABC system, encoded by (BN424_RS04415 or BN424_RS13555) and unknown gene and (BN424_RS13560 or BN424_RS00875 or BN424_RS04420).
- ATP [cytosol] + H2O [cytosol] + L-Methionine Sulfoxide [extracellular space] → ADP [cytosol] + H+ [cytosol] + L-Methionine Sulfoxide [cytosol] + phosphate [cytosol]. L-methionine S-oxide transport via ABC system, encoded by (BN424_RS13560 or BN424_RS00875 or BN424_RS04420) and unknown gene and (BN424_RS13555 or BN424_RS04415).
- ATP [cytosol] + H2O [cytosol] + L-methionine-R-sulfoxide [extracellular space] → ADP [cytosol] + H+ [cytosol] + L-methionine-R-sulfoxide [cytosol] + phosphate [cytosol]. L-methionine R-oxide transport via ABC system, encoded by (BN424_RS04415 or BN424_RS13555) and unknown gene and (BN424_RS04420 or BN424_RS00875 or BN424_RS13560).
- ATP [cytosol] + H2O [cytosol] + L-methionine [extracellular space] → ADP [cytosol] + H+ [cytosol] + L-methionine [cytosol] + phosphate [cytosol]. L-methionine transport via ABC system, encoded by (BN424_RS04415 or BN424_RS13555) and unknown gene and (BN424_RS04420 or BN424_RS13560 or BN424_RS00875).
- D-Mannitol [extracellular space] + Phosphoenolpyruvate [cytosol] → D-Mannitol 1-phosphate [cytosol] + Pyruvate [cytosol]. mannitol transport via PEP:Pyr PTS, encoded by BN424_RS11375 and (BN424_RS08495 or BN424_RS01205) and (BN424_RS01205 or BN424_RS08495) and BN424_RS08485 and unknown gene.
- ATP [cytosol] + H2O [cytosol] + Mn2+ [extracellular space] → ADP [cytosol] + H+ [cytosol] + Mn2+ [cytosol] + phosphate [cytosol]. manganese transport via ABC system (EC 3.6.3.35), encoded by BN424_RS15035 and BN424_RS15045 and unknown genes.
- H+ [extracellular space] + Mn2+ [extracellular space] → H+ [cytosol] + Mn2+ [cytosol]. manganese transport in via proton symport, encoded by BN424_RS07750.
- H+ [extracellular space] + Sodium [cytosol] ⇌ H+ [cytosol] + Sodium [extracellular space]. Sodium Proton Antiporter (H:Na Is 1:1), encoded by (BN424_RS01780 or BN424_RS09870 or BN424_RS11540 or BN424_RS02910) or ((BN424_RS09870 or BN424_RS02910 or BN424_RS11540 or BN424_RS01780) and unknown gene).
- Ammonium [extracellular space] ⇌ Ammonium [cytosol]. Transport of Ammonium ion (EC 3.2.1.18), no gene assigned.
- NMN [extracellular space] → NMN [cytosol]. NMN permease, no gene assigned.
- O2 [extracellular space] → O2 [cytosol]. O2 transport in via diffusion, no gene assigned.
- H+ [extracellular space] + octadecanoate (n-C18:0) [extracellular space] → H+ [cytosol] + octadecanoate (n-C18:0) [cytosol]. Octadecanoate transport via proton symport, no gene assigned.
- ATP [cytosol] + H2O [cytosol] + Lead [cytosol] → ADP [cytosol] + H+ [cytosol] + Lead [extracellular space] + phosphate [cytosol]. Lead (Pb+2) ABC transporter, encoded by BN424_RS06615 or BN424_RS14855 or BN424_RS03090 or BN424_RS16670 or BN424_RS10915 or BN424_RS03155 or BN424_RS11760.
- H+ [extracellular space] + L-phenylalanine [extracellular space] ⇌ H+ [cytosol] + L-phenylalanine [cytosol]. L-phenylalanine reversible transport via proton symport, no gene assigned.
- ATP [cytosol] + H2O [cytosol] + phosphate [extracellular space] → ADP [cytosol] + H+ [cytosol] + 2 phosphate [cytosol]. phosphate transport via ABC system (EC 3.6.3.27), encoded by BN424_RS12785 and BN424_RS12790 and (BN424_RS12775 or BN424_RS12780) and (BN424_RS12795 or BN424_RS12800).
- Sodium [extracellular space] + (R)-Pantothenate [extracellular space] → Sodium [cytosol] + (R)-Pantothenate [cytosol]. Pantothenate sodium symporter, no gene assigned.
- ATP [cytosol] + H2O [cytosol] + L-proline [extracellular space] → ADP [cytosol] + H+ [cytosol] + phosphate [cytosol] + L-proline [cytosol]. L-proline transport via ABC system, encoded by BN424_RS04665.
- ATP [cytosol] + H2O [cytosol] + Putrescine [extracellular space] → ADP [cytosol] + H+ [cytosol] + phosphate [cytosol] + Putrescine [cytosol]. Putrescine-ABC transport (EC 3.6.3.31), encoded by unknown gene and (BN424_RS01805 or BN424_RS16495) and (BN424_RS01790 or BN424_RS16500) and unknown gene and (BN424_RS16510 or BN424_RS01795) and (BN424_RS16505 or BN424_RS01800) and unknown gene.
- ATP [cytosol] + H2O [cytosol] + Ubiquinone-8 [extracellular space] → ADP [cytosol] + H+ [cytosol] + phosphate [cytosol] + Ubiquinone-8 [cytosol]. Ubiquinone-8 uptake via ABC transporter, no gene assigned.
- H+ [extracellular space] + Riboflavin [extracellular space] ⇌ H+ [cytosol] + Riboflavin [cytosol]. riboflavin transport in via proton symport reversible, encoded by BN424_RS07140.
- Phosphoenolpyruvate [cytosol] + Salicin [extracellular space] → Pyruvate [cytosol] + Salicin 6-phosphate [cytosol]. salicin transport via PEP:Pyr PTS, encoded by (BN424_RS14005 or BN424_RS04520 or BN424_RS16555 or BN424_RS00295 or BN424_RS04285 or BN424_RS00645) and (BN424_RS04520 or BN424_RS14005 or BN424_RS04285 or BN424_RS00645 or BN424_RS00295 or BN424_RS16555) and BN424_RS11375 and unknown gene and (BN424_RS04520 or BN424_RS14005 or BN424_RS04285 or BN424_RS00645 or BN424_RS16555 or BN424_RS00295).
- Phosphoenolpyruvate [cytosol] + D-glucitol [extracellular space] → Pyruvate [cytosol] + D-Sorbitol 6-phosphate [cytosol]. D sorbitol transport via PEPPyr PTS, encoded by unknown genes and BN424_RS11375 and unknown gene.
- H+ [extracellular space] + L-serine [extracellular space] ⇌ H+ [cytosol] + L-serine [cytosol]. L-serine reversible transport via proton symport, encoded by BN424_RS17280.
- ATP [cytosol] + H2O [cytosol] + Siroheme [extracellular space] → ADP [cytosol] + H+ [cytosol] + phosphate [cytosol] + Siroheme [cytosol]. Siroheme transport via ABC system, no gene assigned.
- H+ [extracellular space] + sulfate [extracellular space] ⇌ H+ [cytosol] + sulfate [cytosol]. sulfate transport in via proton symport, encoded by BN424_RS07675.
- ATP [cytosol] + H2O [cytosol] + Spermidine [extracellular space] → ADP [cytosol] + H+ [cytosol] + phosphate [cytosol] + Spermidine [cytosol]. spermidine transport via ABC system (EC 3.6.3.31), encoded by unknown gene and (BN424_RS01800 or BN424_RS16505) and (BN424_RS16510 or BN424_RS01795) and unknown genes and (BN424_RS01790 or BN424_RS16500) and (BN424_RS01805 or BN424_RS16495).
- H+ [extracellular space] + Succinate [extracellular space] ⇌ H+ [cytosol] + Succinate [cytosol]. succinate transport via proton symport, no gene assigned.
- Phosphoenolpyruvate [cytosol] + Sucrose [extracellular space] → Pyruvate [cytosol] + Sucrose 6-phosphate [cytosol]. sucrose transport via PEP:Pyr PTS (EC 2.7.1.69), encoded by BN424_RS11375 and (BN424_RS02285 or BN424_RS03170) and unknown gene and (BN424_RS02285 or BN424_RS03170).
- H+ [cytosol] + Thiamin [extracellular space] ⇌ H+ [extracellular space] + Thiamin [cytosol]. Thiamine Transport in via Proton Antiport, no gene assigned.
- Phosphoenolpyruvate [cytosol] + Trehalose [extracellular space] → Pyruvate [cytosol] + alpha,alpha-Trehalose 6-phosphate [cytosol]. trehalose transport via PEP:Pyr PTS (EC 2.7.1.69), encoded by unknown gene and BN424_RS17040 and BN424_RS17040 and BN424_RS11375.
- H+ [extracellular space] + tetradecanoate (n-C14:0) [extracellular space] → H+ [cytosol] + tetradecanoate (n-C14:0) [cytosol]. Tetradecanoate transport via proton symport, no gene assigned.
- H+ [extracellular space] + L-tyrosine [extracellular space] ⇌ H+ [cytosol] + L-tyrosine [cytosol]. L-tyrosine reversible transport via proton symport, encoded by 1234679.3.2881.peg.
- H+ [extracellular space] + uracil [extracellular space] → H+ [cytosol] + uracil [cytosol]. uracil transport in via proton symport, encoded by BN424_RS08030.
- Urea [extracellular space] ⇌ Urea [cytosol]. Urea Transport via Facilitate Diffusion, encoded by BN424_RS04330.
- ATP [cytosol] + H2O [cytosol] + L-valine [extracellular space] → ADP [cytosol] + H+ [cytosol] + phosphate [cytosol] + L-valine [cytosol]. L-valine transport via ABC system, encoded by BN424_RS03880 or BN424_RS03860 or BN424_RS03870 or BN424_RS03875 or BN424_RS03865.
- H+ [extracellular space] + Xanthine [extracellular space] → H+ [cytosol] + Xanthine [cytosol]. xanthine transport in via proton symport, encoded by BN424_RS03950.
- ATP [cytosol] + H2O [cytosol] + Zinc [extracellular space] → ADP [cytosol] + H+ [cytosol] + phosphate [cytosol] + Zinc [cytosol]. zinc transport via ABC system (EC 3.6.3.5), encoded by (BN424_RS02615 or BN424_RS01865) and BN424_RS01870 and BN424_RS01875.
- L-arginine [extracellular space] + Ornithine [cytosol] ⇌ L-arginine [cytosol] + Ornithine [extracellular space]. Y+Lat2 Utilized Transport, encoded by BN424_RS04385 or BN424_RS01295.
- Chloride [extracellular space] ⇌ Chloride [cytosol]. Major Facilitator(MFS) TCDB:2.A.1.14.6, encoded by BN424_RS02230.
- ATP [cytosol] + Cu2+ [extracellular space] + H2O [cytosol] → ADP [cytosol] + Cu2+ [cytosol] + H+ [cytosol] + phosphate [cytosol]. Copper transport via ABC system (EC 3.6.3.4), encoded by BN424_RS11760 or BN424_RS14855 or BN424_RS06615 or BN424_RS03155 or BN424_RS16670 or BN424_RS10915 or BN424_RS03090.
- ATP [cytosol] + Cu2+ [cytosol] + H2O [cytosol] → ADP [cytosol] + Cu2+ [extracellular space] + H+ [cytosol] + phosphate [cytosol]. Copper export via ATPase (EC 3.6.3, 3.6.3.4), encoded by BN424_RS11760 or BN424_RS06615 or BN424_RS14855 or BN424_RS16670 or BN424_RS03090 or BN424_RS10915 or BN424_RS03155.
- ATP [cytosol] + H2O [cytosol] + potassium [extracellular space] → ADP [cytosol] + H+ [extracellular space] + potassium [cytosol] + phosphate [cytosol]. H+/K+ Gastric/Non-Gastric P-ATPase And ABC ATPase (EC 3.6.3.10, 3.6.3.12), encoded by BN424_RS03050 or BN424_RS03040 or BN424_RS03055.
- potassium [extracellular space] ⇌ potassium [cytosol]. potassium transport via uniport reversible (facilitated diffusion), no gene assigned.
- H+ [extracellular space] + potassium [cytosol] → H+ [cytosol] + potassium [extracellular space]. potassium proton antiporter irreversible, encoded by (BN424_RS11400 or BN424_RS14770) or BN424_RS06245.
- ATP [cytosol] + H2O [cytosol] + magnesium [extracellular space] → ADP [cytosol] + H+ [cytosol] + magnesium [cytosol] + phosphate [cytosol]. magnesium transport via ABC system (EC 3.6.3.2), no gene assigned.
- magnesium [cytosol] ⇌ magnesium [extracellular space]. magnesium transport in/out via permease (no H+), encoded by BN424_RS15900 or BN424_RS00605 or BN424_RS10250.
- ATP [cytosol] + H2O [cytosol] + D-ribose [cytosol] → ADP [cytosol] + H+ [cytosol] + phosphate [cytosol] + D-ribose [extracellular space]. D-ribose transport out via ABC system, encoded by BN424_RS13630 and BN424_RS13620 and BN424_RS13625 and BN424_RS13615.
- ATP [cytosol] + H2O [cytosol] + D-ribose [extracellular space] → ADP [cytosol] + H+ [cytosol] + phosphate [cytosol] + D-ribose [cytosol]. D-ribose transport via ABC system (EC 3.6.3.17), encoded by BN424_RS13625 and BN424_RS13615 and BN424_RS13620 and BN424_RS13630.

Subsystem: Transport, extracellular